Glycerolipid metabolism in Treponema putidum
Subsystem of 221027.38 (emmamglass/ProbioticsAndWomensHealth), a genome-scale metabolic model of Treponema putidum. It holds 7 reactions and 9 genes.
The model file names no subsystems; reactions are grouped by the subsystem or pathway that their identifiers have in BiGG, VMH, KEGG or MetaCyc, so a group may be only a fragment of its pathway.
Identifiers like tpk:JO40_00990 are KEGG genes, often of other species, which seem to stand in for this genome's matching genes.

1. D-Glyceraldehyde:Nad+ Oxidoreductase (rxn32139_c), EC 1.2.1.3
   D-Glyceraldehyde + H2O + NAD → NADH + 2 H+ + Glycerate  (cytosol)
   Genes: tpk:JO40_00990

2. Monoacylglycerol Acylhydrolase (rxn15667_c), EC 3.1.1.23, 3.1.1.79
   Glyceride + H2O ⇌ Carboxylic acid + H+ + Glycerol  (cytosol)
   Genes: ttz:FHG85_12130 or thf:MA03_02630 or tdi:AUW17_11490

3. ATP:glycerol 3-phosphotransferase (rxn00615_c), EC 2.7.1.30
   Glycerol + ATP ⇌ ADP + H+ + Glycerol-3-phosphate  (cytosol)
   Genes: tpk:JO40_11205

4. Digalactosyl-diacylglycerol galactohydrolase (rxn15469_c), EC 3.2.1.22
   2,3-Di-O-acyl-1-O-(6-O-alpha-D-galactosyl-beta-D-galactosyl)-D- glycerol + H2O ⇌ MGDG + alpha-D-Galactose  (cytosol)
   Genes: tpk:JO40_12170

5. Diglucosyl diacylglycerol synthase (rxn06671_c), EC 2.4.1.-, 2.4.1.315
   Glcbeta1->3acyl2Gro + UDP-glucose ⇌ Diglucosyl-diacylglycerol + UDP  (cytosol)
   Genes: tpk:JO40_09120

6. Phosphatidylglycerol:Membrane-Derived-Oligosaccharide-D-Glucose Glycerophosphotransferase (rxn06850_c), EC 2.7.8.20
   Phosphatidylglycerol + Diglucosyl-diacylglycerol ⇌ Glycerophosphoglycoglycerolipid + 1,2-Diacyl-sn-glycerol  (cytosol)
   Genes: emi:Emin_0565 or ooe:OEOE_0652

7. UDPglucose:1,2-diacylglycerol 3-D-glucosyltransferase (rxn06219_c), EC 2.4.1.157, 2.4.1.336
   1,2-Diacyl-sn-glycerol + UDP-glucose ⇌ Glcbeta1->3acyl2Gro + UDP  (cytosol)
   Genes: tpk:JO40_09120

Genes: tpk:JO40_00990, tpk:JO40_11205, tpk:JO40_09120, emi:Emin_0565, ooe:OEOE_0652, ttz:FHG85_12130, thf:MA03_02630, tdi:AUW17_11490, tpk:JO40_12170